Cardiolipin Biosynthesis CL(10:0/15:0/19:0/25:0) (SMP0177908, PW179600)

Organism: Homo sapiens
Category: Metabolic

Summary
Cardiolipin (CL) is an important component of the inner mitochondrial membrane where it constitutes about 20% of the total lipid composition. It is essential for the optimal function of numerous enzymes that are involved in mitochondrial energy metabolism (Wikipedia). Cardiolipin biosynthesis occurs mainly in the mitochondria, but there also exists an alternative synthesis route for CDP-diacylglycerol that takes place in the endoplasmic reticulum. This second route may supplement this pathway. All membrane-localized enzymes are coloured dark green in the image. First, dihydroxyacetone phosphate (or glycerone phosphate) from glycolysis is used by the cytosolic enzyme glycerol-3-phosphate dehydrogenase [NAD(+)] to synthesize sn-glycerol 3-phosphate. Second, the mitochondrial outer membrane enzyme glycerol-3-phosphate acyltransferase esterifies an acyl-group to the sn-1 position of sn-glycerol 3-phosphate to form 1-acyl-sn-glycerol 3-phosphate (lysophosphatidic acid or LPA). Third, the enzyme 1-acyl-sn-glycerol-3-phosphate acyltransferase converts LPA into phosphatidic acid (PA or 1,2-diacyl-sn-glycerol 3-phosphate) by esterifying an acyl-group to the sn-2 position of the glycerol backbone. PA is then transferred to the inner mitochondrial membrane to continue cardiolipin synthesis. Fourth, magnesium-dependent phosphatidate cytidylyltransferase catalyzes the conversion of PA into CDP-diacylglycerol. Fifth, CDP-diacylglycerol--glycerol-3-phosphate 3-phosphatidyltransferase synthesizes phosphatidylglycerophosphate (PGP). Sixth, phosphatidylglycerophosphatase and protein-tyrosine phosphatase dephosphorylates PGP to form phosphatidylglycerol (PG). Last, cardiolipin synthase catalyzes the synthesis of cardiolipin by transferring a phosphatidyl group from a second CDP-diacylglycerol to PG. It requires a divalent metal cation cofactor.

References
PMID 16678169, PMID 21173190, PMID 22409430, PMID 16460752, PMID 24549054, PMID 7772607, PMID 14702039, PMID 17974005